Terpenoid backbone biosynthesis in Escherichia coli str K 12 substr DH10B
Subsystem of AGORA2 Escherichia coli str K 12 substr DH10B, a genome-scale metabolic model of Escherichia coli str K 12 substr DH10B, version 2.01. It holds 16 reactions and 9 genes.

reaction | equation | compartment | EC | gene rule | PMID
1-deoxy-D-xylulose 5-phosphate synthase | Glyceraldehyde 3-phosphate + H+ + Pyruvate -> CO2 + 1-deoxy-D-xylulose 5-phosphate | cytosol | 4.1.3.37 | 316385.7.379.peg | -
1-deoxy-D-xylulose reductoisomerase, reversible | 1-deoxy-D-xylulose 5-phosphate + H+ + NADPH <-> 2-C-methyl-D-erythritol 4-phosphate + NADP+ | cytosol | 1.1.1.267 | ECDH10B_RS00770 | -
2-C-methyl-D-erythritol 4-phosphate cytidylyltransferase | 2-C-methyl-D-erythritol 4-phosphate + CTP + H+ -> 4-(cytidine 5-diphospho)-2-C-methyl-D-erythritol + Diphosphate | cytosol | 2.7.7.60 | ECDH10B_RS14805 | -
4-(cytidine 5-diphospho)-2-C-methyl-D-erythritol kinase | 4-(cytidine 5-diphospho)-2-C-methyl-D-erythritol + ATP -> 2-phospho-4-(cytidine 5-diphospho)-2-C-methyl-D-erythritol + ADP + H+ | cytosol | 2.7.1.148 | ECDH10B_RS06500 | -
2-C-methyl-D-erythritol 2,4-cyclodiphosphate synthase | 2-phospho-4-(cytidine 5-diphospho)-2-C-methyl-D-erythritol -> 2-C-methyl-D-erythritol 2,4-cyclodiphosphate + CMP | cytosol | 4.6.1.12 | ECDH10B_RS14800 | -
2C-methyl-D-erythritol 2,4 cyclodiphosphate dehydratase | 2-C-methyl-D-erythritol 2,4-cyclodiphosphate + NADH -> 1-hydroxy-2-methyl-2-(E)-butenyl 4-diphosphate + H2O + NAD+ | cytosol | 1.17.7.1 | ECDH10B_RS13635 | -
1-hydroxy-2-methyl-2-(E)-butenyl 4-diphosphate reductase (dmpp) | 1-hydroxy-2-methyl-2-(E)-butenyl 4-diphosphate + H+ + NADH -> Dimethylallyl diphosphate + H2O + NAD+ | cytosol | 1.17.1.2 | ECDH10B_RS00140 | -
4-hydroxy-3-methylbut-2-enyl diphosphate reductase (NADP), reversible | 1-hydroxy-2-methyl-2-(E)-butenyl 4-diphosphate + H+ + NADPH <-> Dimethylallyl diphosphate + H2O + NADP+ | cytosol | 1.17.1.2 | ECDH10B_RS00140 | -
1-hydroxy-2-methyl-2-(E)-butenyl 4-diphosphate reductase (ipdp) | 1-hydroxy-2-methyl-2-(E)-butenyl 4-diphosphate + H+ + NADH -> H2O + Isopentenyl diphosphate + NAD+ | cytosol | 1.17.1.2 | ECDH10B_RS00140 | -
geranylgeranyltranstransferase | 2-trans,6-trans,10-trans-geranylgeranyl diphosphate(3-) + Isopentenyl diphosphate -> all-trans-Pentaprenyl diphosphate + Diphosphate | cytosol | 2.5.1.81 | ECDH10B_RS17075 | -
trans-pentaprenyltranstransferase | Isopentenyl diphosphate + all-trans-Pentaprenyl diphosphate -> all-trans-Hexaprenyl diphosphate + Diphosphate | cytosol | 2.5.1.90 | ECDH10B_RS17075 | -
trans-hexaprenyltranstransferase | all-trans-Hexaprenyl diphosphate + Isopentenyl diphosphate -> all-trans-Heptaprenyl diphosphate + Diphosphate | cytosol | 2.5.1.30 | ECDH10B_RS17075 | -
all-trans-Heptaprenyltransferase | all-trans-Heptaprenyl diphosphate + Isopentenyl diphosphate -> all-trans-Octaprenyl diphosphate + Diphosphate | cytosol | 2.5.1.90 | ECDH10B_RS17075 | -
prenyl transferase | Farnesyl diphosphate + 4 Isopentenyl diphosphate -> all-trans-Heptaprenyl diphosphate + 4 Diphosphate | cytosol | 2.5.1.30 | - | -
isopentenyl-diphosphateNAD(P)+ oxidoreductase | 1-hydroxy-2-methyl-2-(E)-butenyl 4-diphosphate + H+ + NADPH -> H2O + Isopentenyl diphosphate + NADP+ | cytosol | 1.17.1.2 | ECDH10B_RS00140 | -
solanesyl-diphosphate:4-hydroxybenzoate nonaprenyltransferase | 4-hydroxybenzoate + all-trans-Nonaprenyl diphosphate; solanesyl diphosphate <-> Nonaprenyl-4-hydroxybenzoate + Diphosphate | cytosol | - | ECDH10B_RS21570 | -